Glyoxylate and dicarboxylate metabolism in Klebsiella pneumoniae VAKPC270
Subsystem of AGORA2 Klebsiella pneumoniae VAKPC270, a genome-scale metabolic model of Klebsiella pneumoniae VAKPC270, version 2.01. It holds 19 reactions and 48 genes.
Reactions are grouped by the subsystem they have in other AGORA2 strains.

1. 2-Hydroxy-3-oxoadipate glyoxylate-lyase (carboxylating) (2H3OGL)
   2-Hydroxy-3-oxoadipate + CO2 <=> 2-Oxoglutarate + glyoxylate + H+  (cytoplasm)
   Genes: HK42_RS19005

2. Glyoxylate Oxidase (GLXO1)
   glyoxylate + H2O + NAD+ => 2 H+ + NADH + oxalate(2-)  (cytoplasm)
   Genes: HK42_RS20010 or WP_002901243.1 or WP_002915818.1 or HK42_RS25900 or WP_004151779.1 or WP_004151810.1 or WP_004151035.1 or WP_004150814.1 or WP_004152003.1 or WP_004151568.1 or HK42_RS21840
   MetaNetX MNXR100304

3. Glyoxylate synthase, reversible (GLXS), EC 2.3.3.9
   CoA + H+ + L-malate <=> Acetyl-CoA + glyoxylate + H2O  (cytoplasm)
   Genes: 1284829.3.1689_44.peg
   MetaNetX MNXR3388

4. Glycolate dehydrogenase (NAD) (GLYCLTDx), EC 1.1.1.26
   glyoxylate + H+ + NADH => glycolate + NAD+  (cytoplasm)
   Genes: unknown gene and WP_002901726.1
   MetaNetX MNXR2759

5. Glycolate Dehydrogenase (NADP) (GLYCLTDy), EC 1.1.1.79
   glyoxylate + H+ + NADPH => glycolate + NADP+  (cytoplasm)
   Genes: WP_002901726.1 and unknown gene
   Rhea 10995; KEGG R00465; MetaNetX MNXR100332

6. N,N-Dimethylformamide amidohydrolase (DMFAH)
   DMF|N,N-Dimethylmethanamide|N,N-Dimethylformamide + H2O <=> Dimethylamine + Formate  (cytoplasm)
   Genes: HK42_RS21125

7. Formate Dehydrogenase (FDH), EC 1.2.1.2
   Formate + NAD+ => CO2 + NADH  (cytoplasm)
   Genes: HK42_RS16595 or HK42_RS16610 or HK42_RS16605 or HK42_RS16600 or HK42_RS10145 or HK42_RS14175 or HK42_RS14180 or HK42_RS14165 or HK42_RS14170 or HK42_RS14185
   Rhea 15988; KEGG R00519; MetaNetX MNXR99475

8. formamidase (FORAMD), EC 3.5.1.49
   Formamide + H2O => Formate + Ammonium  (cytoplasm)

9. Glycolaldehyde Dehydrogenase (GCALDD), EC 1.2.1.21
   glycolaldehyde + H2O + NAD+ => glycolate + 2 H+ + NADH  (cytoplasm)
   Genes: HK42_RS16050
   Rhea 20004; KEGG R01333; MetaNetX MNXR100060

10. Glycoaldehyde:CO2 ligase (GCALDL), EC 4.1.1.40
   CO2 + glycolaldehyde => H+ + 3-hydroxypyruvate  (cytoplasm)
   Genes: WP_002882947.1 or HK42_RS16275 or HK42_RS25660 or HK42_RS14410 or HK42_RS08640 or WP_002916291.1 or WP_004143067.1
   MetaNetX MNXR3013

11. hydroxypyruvate isomerase (HPYRI), EC 5.3.1.22
   3-hydroxypyruvate <=> 2-Hydroxy-3-oxopropanoate  (cytoplasm)
   Genes: HK42_RS22685
   MetaNetX MNXR3014

12. tartronate semialdehyde reductase irreversible (TRSAR)
   2-Hydroxy-3-oxopropanoate + H+ + NADH => D-glycerate + NAD+  (cytoplasm)
   Genes: WP_002917952.1 or HK42_RS14040 or WP_002917952.1 or HK42_RS14040

13. Glycerate Kinase (GLYCK2), EC 2.7.1.165, 2.7.1.31
   ATP + D-glycerate => D-Glycerate 2-phosphate + ADP + H+  (cytoplasm)
   Genes: HK42_RS01565 or HK42_RS14540 or WP_002907739.1
   KEGG R08572; MetaNetX MNXR100329

14. (R,R)-tartrate carboxy-lyase (D-glycerate-forming) (TARCGLYL), EC 4.1.1.73
   H+ + L-tartrate <=> CO2 + D-glycerate  (cytoplasm)
   Genes: (HK42_RS15050 or HK42_RS11160) and (HK42_RS15050 or HK42_RS11160)
   MetaNetX MNXR93735

15. tartronate semialdehyde reductase, NADP (TRSARry), EC 1.1.1.60
   2-Hydroxy-3-oxopropanoate + H+ + NADPH <=> D-glycerate + NADP+  (cytoplasm)
   Genes: WP_002917952.1 or HK42_RS14040 or WP_002917952.1 or HK42_RS14040
   MetaNetX MNXR6034

16. lacaldehyde reductase (S-propane-1,2-diol forming) (LCARS), EC 1.1.1.77
   H+ + (S)-lactaldehyde + NADH <=> (S)-propane-1,2-diol + NAD+  (cytoplasm)
   Genes: WP_002882871.1 or WP_004151075.1 or HK42_RS11745 or HK42_RS11745 or WP_004151075.1 or WP_002882871.1
   Rhea 15936; KEGG R02258; MetaNetX MNXR95714

17. Phosphoglycolate Phosphatase (PGLYCP), EC 3.1.3.18
   2-phosphonatoglycolate(3-) + H2O => glycolate + phosphate  (cytoplasm)
   Genes: HK42_RS04870 or WP_002920257.1
   MetaNetX MNXR4193

18. tartrate dehydrogenase (TARTRDH), EC 1.1.1.93
   NAD+ + L-tartrate <=> H+ + NADH + Oxaloglycolate  (cytoplasm)
   Genes: ((HK42_RS15050 or HK42_RS11160) and (HK42_RS15050 or HK42_RS11160)) or HK42_RS15050 or HK42_RS11160 or WP_002901724.1 or WP_002898577.1
   MetaNetX MNXR93883

19. meso-Tartaric acid:NAD+ oxidoreductase (TARTRDH2), EC 1.1.1.93
   NAD+ + meso-Tartrate <=> H+ + NADH + Oxaloglycolate  (cytoplasm)
   Genes: ((HK42_RS11160 or HK42_RS15050) and (HK42_RS11160 or HK42_RS15050)) or HK42_RS11160 or HK42_RS15050 or WP_002901724.1 or WP_002898577.1
   MetaNetX MNXR7120